BIN_10_SEED_model (celawson87/reverseEcology): Exchange and demand reactions
Organism: an organism or community that the file does not name
23 reactions.

Boundary reactions, extracellular_0, both ways: L-Valine; Mg; Phosphate; Sulfate; Glycerol-3-phosphate; K+; H2S2O3; Maltohexaose; L-Isoleucine; NH3; L-Leucine; HYXN; Fe2+; Cl-; Amylotriose; Co2+; Maltose; Urea; fe3; H2O; CO2; O2.

Boundary reactions, cytosol_0, both ways: Biomass.